Ethylbenzene degradation in Salmonella enterica subsp. enterica serovar Typhimurium str. U288
Subsystem of Path2Models BMID000000142610, a genome-scale metabolic model of Salmonella enterica subsp. enterica serovar Typhimurium str. U288. It holds 1 reaction and 2 genes.
The model assigns no subsystems; reactions are grouped by the KEGG pathway of their KEGG reaction, so a group may be only a fragment of its pathway. Arrows are two-way because the pipeline did not curate directions.

1. R05506, EC 2.3.1.-, 2.3.1.16
   CoA + 3-oxo-3-phenylpropionyl-CoA <=> acetyl-CoA(4-) + benzoyl-CoA  (intracellular)
   Genes: MetaCyc_GH9O_576_MONOMER or MetaCyc_GH9O_4928_MONOMER

Genes: MetaCyc_GH9O_576_MONOMER, MetaCyc_GH9O_4928_MONOMER